Model Exported from COBRA Toolbox (davinsaviro/21soilGEMs): Steroid hormone biosynthesis
Organism: an organism or community that the file does not name
10 reactions and 10 genes.

1. testosterone:NAD+ 17-oxidoreductase
   NAD+ + Testosterone <=> NADH + H+ + Androstenedione  (cytoplasm)
   Genes: Cau_ji_chr_0119
   Note: Included by getKEGGModelForOrganism (using HMMs)

2. testosterone:NADP+ 17-oxidoreductase
   NADP+ + Testosterone <=> NADPH + H+ + Androstenedione  (cytoplasm)
   Genes: Cau_ji_chr_0119
   Note: Included by getKEGGModelForOrganism (using HMMs)

3. Estradiol-17beta:NAD+ 17-oxidoreductase
   NAD+ + Estradiol-17beta <=> NADH + H+ + Estrone  (cytoplasm)
   Genes: Cau_ji_chr_0119
   Note: Included by getKEGGModelForOrganism (using HMMs)

4. Estradiol-17beta:NADP+ 17-oxidoreductase
   NADP+ + Estradiol-17beta <=> NADPH + H+ + Estrone  (cytoplasm)
   Genes: Cau_ji_chr_0119
   Note: Included by getKEGGModelForOrganism (using HMMs)

5. Androst-5-ene-3beta,17beta-diol:NAD+ oxidoreductase
   NADH + H+ + Dehydroepiandrosterone => NAD+ + Androstenediol  (cytoplasm)
   Genes: Cau_ji_chr_0119
   Note: Included by getKEGGModelForOrganism (using HMMs)

6. Androst-5-ene-3beta,17beta-diol:NADP+ oxidoreductase
   NADPH + H+ + Dehydroepiandrosterone => NADP+ + Androstenediol  (cytoplasm)
   Genes: Cau_ji_chr_0119
   Note: Included by getKEGGModelForOrganism (using HMMs)

7. Cortolone:NAD+ oxidoreductase
   NADH + H+ + Tetrahydrocortisone => NAD+ + Cortolone  (cytoplasm)
   Genes: Cau_ji_chr_0554 or Cau_ji_chr_3969 or Cau_ji_chr_0014 or Cau_ji_chr_2968 or Cau_ji_chr_1169 or Cau_ji_chr_0119 or Cau_ji_chr_3613 or Cau_ji_chr_1173 or Cau_ji_chr_1977 or Cau_ji_chr_3296
   Note: Included by getKEGGModelForOrganism (using HMMs)

8. Cortol:NAD+ oxidoreductase
   NADH + H+ + Urocortisol => NAD+ + Cortol  (cytoplasm)
   Genes: Cau_ji_chr_0554 or Cau_ji_chr_3969 or Cau_ji_chr_0014 or Cau_ji_chr_2968 or Cau_ji_chr_1169 or Cau_ji_chr_0119 or Cau_ji_chr_3613 or Cau_ji_chr_1173 or Cau_ji_chr_1977 or Cau_ji_chr_3296
   Note: Included by getKEGGModelForOrganism (using HMMs)

9. 3alpha,20alpha,21-Trihydroxy-5beta-pregnane-11-one:NAD+ oxidoreductase
   NADH + H+ + 3alpha,21-Dihydroxy-5beta-pregnane-11,20-dione => NAD+ + 3alpha,20alpha,21-Trihydroxy-5beta-pregnan-11-one  (cytoplasm)
   Genes: Cau_ji_chr_0554 or Cau_ji_chr_3969 or Cau_ji_chr_0014 or Cau_ji_chr_2968 or Cau_ji_chr_1169 or Cau_ji_chr_0119 or Cau_ji_chr_3613 or Cau_ji_chr_1173 or Cau_ji_chr_1977 or Cau_ji_chr_3296
   Note: Included by getKEGGModelForOrganism (using HMMs)

10. Pregnanediol:NAD+ oxidoreductase
   NAD+ + Pregnanediol <=> NADH + H+ + Pregnanolone  (cytoplasm)
   Genes: Cau_ji_chr_0554 or Cau_ji_chr_3969 or Cau_ji_chr_0014 or Cau_ji_chr_2968 or Cau_ji_chr_1169 or Cau_ji_chr_0119 or Cau_ji_chr_3613 or Cau_ji_chr_1173 or Cau_ji_chr_1977 or Cau_ji_chr_3296
   Note: Included by getKEGGModelForOrganism (using HMMs)

Genes: Cau_ji_chr_0119, Cau_ji_chr_0554, Cau_ji_chr_3969, Cau_ji_chr_0014, Cau_ji_chr_2968, Cau_ji_chr_1169, Cau_ji_chr_3613, Cau_ji_chr_1173, Cau_ji_chr_1977, Cau_ji_chr_3296